Inorganic Ion Transport and Metabolism in Pimelobacter simplex
Subsystem of KBase model GCF_000785495.1, a genome-scale metabolic model of Pimelobacter simplex. It holds 13 reactions and 24 genes.
The model file names no subsystems; reactions are grouped by the subsystem or pathway that their identifiers have in BiGG, VMH, KEGG or MetaCyc, so a group may be only a fragment of its pathway.

1. nitrite transport in via proton symport, reversible (rxn05625_c0)
   H+ [extracellular space] + Nitrite [extracellular space] <=> H+ [cytosol] + Nitrite [cytosol]
   Genes: KR76_RS01485 and KR76_RS20065

2. Cadmium-translocating P-type ATPase (rxn05516_c0), EC 3.6.3.3, 3.6.3.46, 3.A.3.-.-
   H2O [cytosol] + ATP [cytosol] + Cd2+ [cytosol] => ADP [cytosol] + Phosphate [cytosol] + H+ [cytosol] + Cd2+ [extracellular space]
   Genes: KR76_RS07570 and KR76_RS27030 and KR76_RS26195

3. FMNH2-dependent monooxygenase (sulfoacetate) (rxn08471_c0)
   O2 + FMNH2 + Sulfoacetate => H2O + Glyoxalate + FMN + H+ + Sulfite  (cytosol)
   Genes: KR76_RS25630 and KR76_RS19245 and KR76_RS21720

4. phosphate-transporting ATPase (rxn05145_c0), EC 3.6.3.27, 3.A.1.7.-, 7.3.2.1
   H2O [cytosol] + ATP [cytosol] + Phosphate [extracellular space] <=> ADP [cytosol] + 2 Phosphate [cytosol] + H+ [cytosol]
   Genes: pstB [KR76_RS22955] and KR76_RS07550 and pstC [KR76_RS07520] and pstA [KR76_RS22960] and pstA [KR76_RS07525] and pstS [KR76_RS22970] and pstC [KR76_RS22965] and KR76_RS07530

5. zinc transport via ABC system (rxn05150_c0), EC 3.A.1.15.-, 7.2.2.s
   H2O [cytosol] + ATP [cytosol] + Zn2+ [extracellular space] => ADP [cytosol] + Phosphate [cytosol] + Zn2+ [cytosol] + H+ [cytosol]
   Genes: KR76_RS18975 and KR76_RS18965 and KR76_RS18970

6. K(+)-importing ATPase (rxn10168_c0), EC 3.6.3.10, 3.6.3.12, 7.2.2.d
   H2O [cytosol] + ATP [cytosol] + K+ [extracellular space] => ADP [cytosol] + Phosphate [cytosol] + H+ [cytosol] + K+ [cytosol]
   Genes: kdpB [KR76_RS23685] or kdpA [KR76_RS23690] or kdpC [KR76_RS23680]

7. FMN-dependent monooxygenase (taurine) (rxn05737_c0), EC 1.14.14.5
   O2 + Taurine + FMNH2 => H2O + FMN + H+ + Sulfite + Aminoacetaldehyde  (cytosol)
   Genes: KR76_RS25630 and KR76_RS19245 and KR76_RS21720

8. sulfate-transporting ATPase (rxn05153_c0), EC 3.6.3.25
   H2O [cytosol] + ATP [cytosol] + Sulfate [extracellular space] => ADP [cytosol] + Phosphate [cytosol] + Sulfate [cytosol] + H+ [cytosol]
   Genes: KR76_RS03920 and KR76_RS03905 and KR76_RS03915 and cysT [KR76_RS03910]

9. ATP phosphohydrolase (ferric-ion-transporting) (rxn05195_c0), EC 3.6.3.30, 7.2.2.e
   H2O [cytosol] + ATP [cytosol] + fe3 [extracellular space] => ADP [cytosol] + Phosphate [cytosol] + H+ [cytosol] + fe3 [cytosol]

10. Mercury (Hg+2) ABC transporter (rxn10343_c0)
   H2O [cytosol] + ATP [cytosol] + Hg2+ [cytosol] => ADP [cytosol] + Phosphate [cytosol] + H+ [cytosol] + Hg2+ [extracellular space]
   Genes: KR76_RS07570 and KR76_RS27030 and KR76_RS26195

11. FMNH2-dependent monooxygenase (ethanesulfonate) (rxn08469_c0)
   O2 + FMNH2 + ethanesulfonate => H2O + FMN + H+ + Acetaldehyde + Sulfite  (cytosol)
   Genes: KR76_RS25630 and KR76_RS19245 and KR76_RS21720

12. thiosulfate transport via ABC system (rxn05176_c0), EC 3.6.3.25, 7.3.2.d
   H2O [cytosol] + ATP [cytosol] + H2S2O3 [extracellular space] => ADP [cytosol] + Phosphate [cytosol] + H+ [cytosol] + H2S2O3 [cytosol]
   Genes: KR76_RS03905 or KR76_RS03920

13. FMNH2-dependent monooxygenase (rxn08467_c0), EC 1.14.14.5
   O2 + FMNH2 + Isethionate => H2O + FMN + H+ + Sulfite + Glycolaldehyde  (cytosol)
   Genes: KR76_RS25630 and KR76_RS19245 and KR76_RS21720

Genes: KR76_RS01485, KR76_RS20065, KR76_RS07570, KR76_RS27030, KR76_RS26195, KR76_RS25630, KR76_RS19245, KR76_RS21720, pstB, KR76_RS07550, pstC, pstA, pstS, KR76_RS07530, KR76_RS18975, KR76_RS18965, KR76_RS18970, kdpB, kdpA, kdpC, KR76_RS03920, KR76_RS03905, KR76_RS03915, cysT